Reactions with no subsystem in Zea mays (part 51 of 94)
Subsystem of v1 (niazchebuet/mazie_CH), a genome-scale metabolic model of Zea mays. It holds 2256 reactions and 3193 genes.

- Malonyl-[Acyl-Carrier Protein] + Cis-Delta7-Cerotoyl-Acps ⇌ CO2 + Holo-Acp-Synthases + Cis-Delta9-3-Oxo-Montanoyl-Acps in the  Bundle sheath cytosol. MR00798[c], encoded by LOC100280787 or LOC100279707 or LOC100280787 or LOC103638222 or LOC100280787 or LOC542018 or LOC100280787 or GRMZM2G111677 or LOC100280787 or LOC100286138 or LOC100280787 or LOC100286138 or LOC100280787 or LOC100383498 or LOC100280787 or LOC100285592 or LOC100280787 or AC233893.1_FGP003 or LOC100280787 or LOC103640425 or LOC100280787 or LOC100501899 or LOC100280787 or LOC100191621 or LOC100280787 or LOC100283134 or LOC100280787 or LOC100280304 or LOC100280787 or LOC100279917 or LOC100280787 or LOC100382314 or LOC100280787 or LOC100382638 or LOC100280787 or LOC103630762 or LOC100280787 or LOC100192519 or LOC100280787 or LOC100274137 or LOC100280787 or LOC100285225 or LOC100280787 or LOC100501504 or LOC100280787 or LOC100191738 or LOC100280787 or LOC100272813 or LOC100280787 or LOC100283095 or LOC100280787 or LOC100280714 or LOC100280787 or LOC100193451 or LOC100280787 or LOC100283031 or LOC100280787 or LOC100191595 or LOC100280787 or LOC103633519 or LOC100280787 or LOC100281769 or LOC100280787 or LOC100286157 or LOC100280787 or LOC100284244 or LOC100280787 or LOC100281789 or LOC100279707 or LOC103638222 or LOC100279707 or LOC542018 or LOC100279707 or GRMZM2G111677 or LOC100279707 or LOC100286138 or LOC100279707 or LOC100286138 or LOC100279707 or LOC100383498 or LOC100279707 or LOC100285592 or LOC100279707 or AC233893.1_FGP003 or LOC100279707 or LOC103640425 or LOC100279707 or LOC100501899 or LOC100279707 or LOC100191621 or LOC100279707 or LOC100283134 or LOC100279707 or LOC100280304 or LOC100279707 or LOC100279917 or LOC100279707 or LOC100382314 or LOC100279707 or LOC100382638 or LOC100279707 or LOC103630762 or LOC100279707 or LOC100192519 or LOC100279707 or LOC100274137 or LOC100279707 or LOC100285225 or LOC100279707 or LOC100501504 or LOC100279707 or LOC100191738 or LOC100279707 or LOC100272813 or LOC100279707 or LOC100283095 or LOC100279707 or LOC100280714 or LOC100279707 or LOC100193451 or LOC100279707 or LOC100283031 or LOC100279707 or LOC100191595 or LOC100279707 or LOC103633519 or LOC100279707 or LOC100281769 or LOC100279707 or LOC100286157 or LOC100279707 or LOC100284244 or LOC100279707 or LOC100281789 or LOC103638222 or LOC542018 or LOC103638222 or GRMZM2G111677 or LOC103638222 or LOC100286138 or LOC103638222 or LOC100286138 or LOC103638222 or LOC100383498 or LOC103638222 or LOC100285592 or LOC103638222 or AC233893.1_FGP003 or LOC103638222 or LOC103640425 or LOC103638222 or LOC100501899 or LOC103638222 or LOC100191621 or LOC103638222 or LOC100283134 or LOC103638222 or LOC100280304 or LOC103638222 or LOC100279917 or LOC103638222 or LOC100382314 or LOC103638222 or LOC100382638 or LOC103638222 or LOC103630762 or LOC103638222 or LOC100192519 or LOC103638222 or LOC100274137 or LOC103638222 or LOC100285225 or LOC103638222 or LOC100501504 or LOC103638222 or LOC100191738 or LOC103638222 or LOC100272813 or LOC103638222 or LOC100283095 or LOC103638222 or LOC100280714 or LOC103638222 or LOC100193451 or LOC103638222 or LOC100283031 or LOC103638222 or LOC100191595 or LOC103638222 or LOC103633519 or LOC103638222 or LOC100281769 or LOC103638222 or LOC100286157 or LOC103638222 or LOC100284244 or LOC103638222 or LOC100281789 or LOC542018 or GRMZM2G111677 or LOC542018 or LOC100286138 or LOC542018 or LOC100286138 or LOC542018 or LOC100383498 or LOC542018 or LOC100285592 or LOC542018 or AC233893.1_FGP003 or LOC542018 or LOC103640425 or LOC542018 or LOC100501899 or LOC542018 or LOC100191621 or LOC542018 or LOC100283134 or LOC542018 or LOC100280304 or LOC542018 or LOC100279917 or LOC542018 or LOC100382314 or LOC542018 or LOC100382638 or LOC542018 or LOC103630762 or LOC542018 or LOC100192519 or LOC542018 or LOC100274137 or LOC542018 or LOC100285225 or LOC542018 or LOC100501504 or LOC542018 or LOC100191738 or LOC542018 or LOC100272813 or LOC542018 or LOC100283095 or LOC542018 or LOC100280714 or LOC542018 or LOC100193451 or LOC542018 or LOC100283031 or LOC542018 or LOC100191595 or LOC542018 or LOC103633519 or LOC542018 or LOC100281769 or LOC542018 or LOC100286157 or LOC542018 or LOC100284244 or LOC542018 or LOC100281789 or GRMZM2G111677 or LOC100286138 or GRMZM2G111677 or LOC100286138 or GRMZM2G111677 or LOC100383498 or GRMZM2G111677 or LOC100285592 or GRMZM2G111677 or AC233893.1_FGP003 or GRMZM2G111677 or LOC103640425 or GRMZM2G111677 or LOC100501899 or GRMZM2G111677 or LOC100191621 or GRMZM2G111677 or LOC100283134 or GRMZM2G111677 or LOC100280304 or GRMZM2G111677 or LOC100279917 or GRMZM2G111677 or LOC100382314 or GRMZM2G111677 or LOC100382638 or GRMZM2G111677 or LOC103630762 or GRMZM2G111677 or LOC100192519 or GRMZM2G111677 or LOC100274137 or GRMZM2G111677 or LOC100285225 or GRMZM2G111677 or LOC100501504 or GRMZM2G111677 or LOC100191738 or GRMZM2G111677 or LOC100272813 or GRMZM2G111677 or LOC100283095 or GRMZM2G111677 or LOC100280714 or GRMZM2G111677 or LOC100193451 or GRMZM2G111677 or LOC100283031 or GRMZM2G111677 or LOC100191595 or GRMZM2G111677 or LOC103633519 or GRMZM2G111677 or LOC100281769 or GRMZM2G111677 or LOC100286157 or GRMZM2G111677 or LOC100284244 or GRMZM2G111677 or LOC100281789 or LOC100286138 or LOC100286138 or LOC100286138 or LOC100383498 or LOC100286138 or LOC100285592 or LOC100286138 or AC233893.1_FGP003 or LOC100286138 or LOC103640425 or LOC100286138 or LOC100501899 or LOC100286138 or LOC100191621 or LOC100286138 or LOC100283134 or LOC100286138 or LOC100280304 or LOC100286138 or LOC100279917 or LOC100286138 or LOC100382314 or LOC100286138 or LOC100382638 or LOC100286138 or LOC103630762 or LOC100286138 or LOC100192519 or LOC100286138 or LOC100274137 or LOC100286138 or LOC100285225 or LOC100286138 or LOC100501504 or LOC100286138 or LOC100191738 or LOC100286138 or LOC100272813 or LOC100286138 or LOC100283095 or LOC100286138 or LOC100280714 or LOC100286138 or LOC100193451 or LOC100286138 or LOC100283031 or LOC100286138 or LOC100191595 or LOC100286138 or LOC103633519 or LOC100286138 or LOC100281769 or LOC100286138 or LOC100286157 or LOC100286138 or LOC100284244 or LOC100286138 or LOC100281789 or LOC100286138 or LOC100383498 or LOC100286138 or LOC100285592 or LOC100286138 or AC233893.1_FGP003 or LOC100286138 or LOC103640425 or LOC100286138 or LOC100501899 or LOC100286138 or LOC100191621 or LOC100286138 or LOC100283134 or LOC100286138 or LOC100280304 or LOC100286138 or LOC100279917 or LOC100286138 or LOC100382314 or LOC100286138 or LOC100382638 or LOC100286138 or LOC103630762 or LOC100286138 or LOC100192519 or LOC100286138 or LOC100274137 or LOC100286138 or LOC100285225 or LOC100286138 or LOC100501504 or LOC100286138 or LOC100191738 or LOC100286138 or LOC100272813 or LOC100286138 or LOC100283095 or LOC100286138 or LOC100280714 or LOC100286138 or LOC100193451 or LOC100286138 or LOC100283031 or LOC100286138 or LOC100191595 or LOC100286138 or LOC103633519 or LOC100286138 or LOC100281769 or LOC100286138 or LOC100286157 or LOC100286138 or LOC100284244 or LOC100286138 or LOC100281789 or LOC100383498 or LOC100285592 or LOC100383498 or AC233893.1_FGP003 or LOC100383498 or LOC103640425 or LOC100383498 or LOC100501899 or LOC100383498 or LOC100191621 or LOC100383498 or LOC100283134 or LOC100383498 or LOC100280304 or LOC100383498 or LOC100279917 or LOC100383498 or LOC100382314 or LOC100383498 or LOC100382638 or LOC100383498 or LOC103630762 or LOC100383498 or LOC100192519 or LOC100383498 or LOC100274137 or LOC100383498 or LOC100285225 or LOC100383498 or LOC100501504 or LOC100383498 or LOC100191738 or LOC100383498 or LOC100272813 or LOC100383498 or LOC100283095 or LOC100383498 or LOC100280714 or LOC100383498 or LOC100193451 or LOC100383498 or LOC100283031 or LOC100383498 or LOC100191595 or LOC100383498 or LOC103633519 or LOC100383498 or LOC100281769 or LOC100383498 or LOC100286157 or LOC100383498 or LOC100284244 or LOC100383498 or LOC100281789 or LOC100285592 or AC233893.1_FGP003 or LOC100285592 or LOC103640425 or LOC100285592 or LOC100501899 or LOC100285592 or LOC100191621 or LOC100285592 or LOC100283134 or LOC100285592 or LOC100280304 or LOC100285592 or LOC100279917 or LOC100285592 or LOC100382314 or LOC100285592 or LOC100382638 or LOC100285592 or LOC103630762 or LOC100285592 or LOC100192519 or LOC100285592 or LOC100274137 or LOC100285592 or LOC100285225 or LOC100285592 or LOC100501504 or LOC100285592 or LOC100191738 or LOC100285592 or LOC100272813 or LOC100285592 or LOC100283095 or LOC100285592 or LOC100280714 or LOC100285592 or LOC100193451 or LOC100285592 or LOC100283031 or LOC100285592 or LOC100191595 or LOC100285592 or LOC103633519 or LOC100285592 or LOC100281769 or LOC100285592 or LOC100286157 or LOC100285592 or LOC100284244 or LOC100285592 or LOC100281789 or AC233893.1_FGP003 or LOC103640425 or AC233893.1_FGP003 or LOC100501899 or AC233893.1_FGP003 or LOC100191621 or AC233893.1_FGP003 or LOC100283134 or AC233893.1_FGP003 or LOC100280304 or AC233893.1_FGP003 or LOC100279917 or AC233893.1_FGP003 or LOC100382314 or AC233893.1_FGP003 or LOC100382638 or AC233893.1_FGP003 or LOC103630762 or AC233893.1_FGP003 or LOC100192519 or AC233893.1_FGP003 or LOC100274137 or AC233893.1_FGP003 or LOC100285225 or AC233893.1_FGP003 or LOC100501504 or AC233893.1_FGP003 or LOC100191738 or AC233893.1_FGP003 or LOC100272813 or AC233893.1_FGP003 or LOC100283095 or AC233893.1_FGP003 or LOC100280714 or AC233893.1_FGP003 or LOC100193451 or AC233893.1_FGP003 or LOC100283031 or AC233893.1_FGP003 or LOC100191595 or AC233893.1_FGP003 or LOC103633519 or AC233893.1_FGP003 or LOC100281769 or AC233893.1_FGP003 or LOC100286157 or AC233893.1_FGP003 or LOC100284244 or AC233893.1_FGP003 or LOC100281789 or LOC103640425 or LOC100501899 or LOC103640425 or LOC100191621 or LOC103640425 or LOC100283134 or LOC103640425 or LOC100280304 or LOC103640425 or LOC100279917 or LOC103640425 or LOC100382314 or LOC103640425 or LOC100382638 or LOC103640425 or LOC103630762 or LOC103640425 or LOC100192519 or LOC103640425 or LOC100274137 or LOC103640425 or LOC100285225 or LOC103640425 or LOC100501504 or LOC103640425 or LOC100191738 or LOC103640425 or LOC100272813 or LOC103640425 or LOC100283095 or LOC103640425 or LOC100280714 or LOC103640425 or LOC100193451 or LOC103640425 or LOC100283031 or LOC103640425 or LOC100191595 or LOC103640425 or LOC103633519 or LOC103640425 or LOC100281769 or LOC103640425 or LOC100286157 or LOC103640425 or LOC100284244 or LOC103640425 or LOC100281789 or LOC100501899 or LOC100191621 or LOC100501899 or LOC100283134 or LOC100501899 or LOC100280304 or LOC100501899 or LOC100279917 or LOC100501899 or LOC100382314 or LOC100501899 or LOC100382638 or LOC100501899 or LOC103630762 or LOC100501899 or LOC100192519 or LOC100501899 or LOC100274137 or LOC100501899 or LOC100285225 or LOC100501899 or LOC100501504 or LOC100501899 or LOC100191738 or LOC100501899 or LOC100272813 or LOC100501899 or LOC100283095 or LOC100501899 or LOC100280714 or LOC100501899 or LOC100193451 or LOC100501899 or LOC100283031 or LOC100501899 or LOC100191595 or LOC100501899 or LOC103633519 or LOC100501899 or LOC100281769 or LOC100501899 or LOC100286157 or LOC100501899 or LOC100284244 or LOC100501899 or LOC100281789 or LOC100191621 or LOC100283134 or LOC100191621 or LOC100280304 or LOC100191621 or LOC100279917 or LOC100191621 or LOC100382314 or LOC100191621 or LOC100382638 or LOC100191621 or LOC103630762 or LOC100191621 or LOC100192519 or LOC100191621 or LOC100274137 or LOC100191621 or LOC100285225 or LOC100191621 or LOC100501504 or LOC100191621 or LOC100191738 or LOC100191621 or LOC100272813 or LOC100191621 or LOC100283095 or LOC100191621 or LOC100280714 or LOC100191621 or LOC100193451 or LOC100191621 or LOC100283031 or LOC100191621 or LOC100191595 or LOC100191621 or LOC103633519 or LOC100191621 or LOC100281769 or LOC100191621 or LOC100286157 or LOC100191621 or LOC100284244 or LOC100191621 or LOC100281789 or LOC100283134 or LOC100280304 or LOC100283134 or LOC100279917 or LOC100283134 or LOC100382314 or LOC100283134 or LOC100382638 or LOC100283134 or LOC103630762 or LOC100283134 or LOC100192519 or LOC100283134 or LOC100274137 or LOC100283134 or LOC100285225 or LOC100283134 or LOC100501504 or LOC100283134 or LOC100191738 or LOC100283134 or LOC100272813 or LOC100283134 or LOC100283095 or LOC100283134 or LOC100280714 or LOC100283134 or LOC100193451 or LOC100283134 or LOC100283031 or LOC100283134 or LOC100191595 or LOC100283134 or LOC103633519 or LOC100283134 or LOC100281769 or LOC100283134 or LOC100286157 or LOC100283134 or LOC100284244 or LOC100283134 or LOC100281789 or LOC100280304 or LOC100279917 or LOC100280304 or LOC100382314 or LOC100280304 or LOC100382638 or LOC100280304 or LOC103630762 or LOC100280304 or LOC100192519 or LOC100280304 or LOC100274137 or LOC100280304 or LOC100285225 or LOC100280304 or LOC100501504 or LOC100280304 or LOC100191738 or LOC100280304 or LOC100272813 or LOC100280304 or LOC100283095 or LOC100280304 or LOC100280714 or LOC100280304 or LOC100193451 or LOC100280304 or LOC100283031 or LOC100280304 or LOC100191595 or LOC100280304 or LOC103633519 or LOC100280304 or LOC100281769 or LOC100280304 or LOC100286157 or LOC100280304 or LOC100284244 or LOC100280304 or LOC100281789 or LOC100279917 or LOC100382314 or LOC100279917 or LOC100382638 or LOC100279917 or LOC103630762 or LOC100279917 or LOC100192519 or LOC100279917 or LOC100274137 or LOC100279917 or LOC100285225 or LOC100279917 or LOC100501504 or LOC100279917 or LOC100191738 or LOC100279917 or LOC100272813 or LOC100279917 or LOC100283095 or LOC100279917 or LOC100280714 or LOC100279917 or LOC100193451 or LOC100279917 or LOC100283031 or LOC100279917 or LOC100191595 or LOC100279917 or LOC103633519 or LOC100279917 or LOC100281769 or LOC100279917 or LOC100286157 or LOC100279917 or LOC100284244 or LOC100279917 or LOC100281789 or LOC100382314 or LOC100382638 or LOC100382314 or LOC103630762 or LOC100382314 or LOC100192519 or LOC100382314 or LOC100274137 or LOC100382314 or LOC100285225 or LOC100382314 or LOC100501504 or LOC100382314 or LOC100191738 or LOC100382314 or LOC100272813 or LOC100382314 or LOC100283095 or LOC100382314 or LOC100280714 or LOC100382314 or LOC100193451 or LOC100382314 or LOC100283031 or LOC100382314 or LOC100191595 or LOC100382314 or LOC103633519 or LOC100382314 or LOC100281769 or LOC100382314 or LOC100286157 or LOC100382314 or LOC100284244 or LOC100382314 or LOC100281789 or LOC100382638 or LOC103630762 or LOC100382638 or LOC100192519 or LOC100382638 or LOC100274137 or LOC100382638 or LOC100285225 or LOC100382638 or LOC100501504 or LOC100382638 or LOC100191738 or LOC100382638 or LOC100272813 or LOC100382638 or LOC100283095 or LOC100382638 or LOC100280714 or LOC100382638 or LOC100193451 or LOC100382638 or LOC100283031 or LOC100382638 or LOC100191595 or LOC100382638 or LOC103633519 or LOC100382638 or LOC100281769 or LOC100382638 or LOC100286157 or LOC100382638 or LOC100284244 or LOC100382638 or LOC100281789 or LOC103630762 or LOC100192519 or LOC103630762 or LOC100274137 or LOC103630762 or LOC100285225 or LOC103630762 or LOC100501504 or LOC103630762 or LOC100191738 or LOC103630762 or LOC100272813 or LOC103630762 or LOC100283095 or LOC103630762 or LOC100280714 or LOC103630762 or LOC100193451 or LOC103630762 or LOC100283031 or LOC103630762 or LOC100191595 or LOC103630762 or LOC103633519 or LOC103630762 or LOC100281769 or LOC103630762 or LOC100286157 or LOC103630762 or LOC100284244 or LOC103630762 or LOC100281789 or LOC100192519 or LOC100274137 or LOC100192519 or LOC100285225 or LOC100192519 or LOC100501504 or LOC100192519 or LOC100191738 or LOC100192519 or LOC100272813 or LOC100192519 or LOC100283095 or LOC100192519 or LOC100280714 or LOC100192519 or LOC100193451 or LOC100192519 or LOC100283031 or LOC100192519 or LOC100191595 or LOC100192519 or LOC103633519 or LOC100192519 or LOC100281769 or LOC100192519 or LOC100286157 or LOC100192519 or LOC100284244 or LOC100192519 or LOC100281789 or LOC100274137 or LOC100285225 or LOC100274137 or LOC100501504 or LOC100274137 or LOC100191738 or LOC100274137 or LOC100272813 or LOC100274137 or LOC100283095 or LOC100274137 or LOC100280714 or LOC100274137 or LOC100193451 or LOC100274137 or LOC100283031 or LOC100274137 or LOC100191595 or LOC100274137 or LOC103633519 or LOC100274137 or LOC100281769 or LOC100274137 or LOC100286157 or LOC100274137 or LOC100284244 or LOC100274137 or LOC100281789 or LOC100285225 or LOC100501504 or LOC100285225 or LOC100191738 or LOC100285225 or LOC100272813 or LOC100285225 or LOC100283095 or LOC100285225 or LOC100280714 or LOC100285225 or LOC100193451 or LOC100285225 or LOC100283031 or LOC100285225 or LOC100191595 or LOC100285225 or LOC103633519 or LOC100285225 or LOC100281769 or LOC100285225 or LOC100286157 or LOC100285225 or LOC100284244 or LOC100285225 or LOC100281789 or LOC100501504 or LOC100191738 or LOC100501504 or LOC100272813 or LOC100501504 or LOC100283095 or LOC100501504 or LOC100280714 or LOC100501504 or LOC100193451 or LOC100501504 or LOC100283031 or LOC100501504 or LOC100191595 or LOC100501504 or LOC103633519 or LOC100501504 or LOC100281769 or LOC100501504 or LOC100286157 or LOC100501504 or LOC100284244 or LOC100501504 or LOC100281789 or LOC100191738 or LOC100272813 or LOC100191738 or LOC100283095 or LOC100191738 or LOC100280714 or LOC100191738 or LOC100193451 or LOC100191738 or LOC100283031 or LOC100191738 or LOC100191595 or LOC100191738 or LOC103633519 or LOC100191738 or LOC100281769 or LOC100191738 or LOC100286157 or LOC100191738 or LOC100284244 or LOC100191738 or LOC100281789 or LOC100272813 or LOC100283095 or LOC100272813 or LOC100280714 or LOC100272813 or LOC100193451 or LOC100272813 or LOC100283031 or LOC100272813 or LOC100191595 or LOC100272813 or LOC103633519 or LOC100272813 or LOC100281769 or LOC100272813 or LOC100286157 or LOC100272813 or LOC100284244 or LOC100272813 or LOC100281789 or LOC100283095 or LOC100280714 or LOC100283095 or LOC100193451 or LOC100283095 or LOC100283031 or LOC100283095 or LOC100191595 or LOC100283095 or LOC103633519 or LOC100283095 or LOC100281769 or LOC100283095 or LOC100286157 or LOC100283095 or LOC100284244 or LOC100283095 or LOC100281789 or LOC100280714 or LOC100193451 or LOC100280714 or LOC100283031 or LOC100280714 or LOC100191595 or LOC100280714 or LOC103633519 or LOC100280714 or LOC100281769 or LOC100280714 or LOC100286157 or LOC100280714 or LOC100284244 or LOC100280714 or LOC100281789 or LOC100193451 or LOC100283031 or LOC100193451 or LOC100191595 or LOC100193451 or LOC103633519 or LOC100193451 or LOC100281769 or LOC100193451 or LOC100286157 or LOC100193451 or LOC100284244 or LOC100193451 or LOC100281789 or LOC100283031 or LOC100191595 or LOC100283031 or LOC103633519 or LOC100283031 or LOC100281769 or LOC100283031 or LOC100286157 or LOC100283031 or LOC100284244 or LOC100283031 or LOC100281789 or LOC100191595 or LOC103633519 or LOC100191595 or LOC100281769 or LOC100191595 or LOC100286157 or LOC100191595 or LOC100284244 or LOC100191595 or LOC100281789 or LOC103633519 or LOC100281769 or LOC103633519 or LOC100286157 or LOC103633519 or LOC100284244 or LOC103633519 or LOC100281789 or LOC100281769 or LOC100286157 or LOC100281769 or LOC100284244 or LOC100281769 or LOC100281789 or LOC100286157 or LOC100284244 or LOC100286157 or LOC100281789 or LOC100284244 or LOC100281789.
- NADPH + Cis-Delta9-3-Oxo-Montanoyl-Acps ⇌ NADP + Cis-Delta9-3-Hydroxymontanoyl-Acps in the  Bundle sheath cytosol. MR00800[c], encoded by LOC100273168 or LOC100272980 or LOC100273168 or LOC100272980 or LOC100273168 or LOC100274506 or LOC100273168 or LOC103646607 or LOC100272980 or LOC100272980 or LOC100272980 or LOC100274506 or LOC100272980 or LOC103646607 or LOC100272980 or LOC100274506 or LOC100272980 or LOC103646607 or LOC100274506 or LOC103646607.